One subsystem of S55_minglc_871_04-11-2021 (andreas-wagner-uzh/community-assembly-2022), a genome-scale metabolic model of an organism or community that the file does not name: 6 reactions.
The model file names no subsystems; reactions are grouped by the subsystem or pathway that their identifiers have in BiGG, VMH, KEGG or MetaCyc, so a group may be only a fragment of its pathway.

reaction | equation | compartment | EC | gene rule | PMID
1,6-Diphosphofructose aldolase | 1,6-di-O-phosphonato-beta-D-fructofuranose <-> Glycerone-phosphate + Glyceraldehyde3-phosphate | cytosol | - | - | -
Arbutin 6-phosphate glucohydrolase | H2O + arbt6p -> Quinol + beta-D-Glucose 6-phosphate | cytosol | - | - | -
3-Phospho-D-glycerate 1,2-phosphomutase | H2O + DPG <-> Phosphate + 3pg | cytosol | - | - | -
D-Glyceraldehyde-3-phosphate:NAD+ oxidoreductase(phosphorylating) | NADH + H+ + 1,3-Bisphospho-D-glycerate -> NAD + Phosphate + Glyceraldehyde3-phosphate | cytosol | - | - | -
rxn00544 | 2-Hydroxyethyl-ThPP -> TPP + Acetaldehyde | cytosol | - | - | -
pyruvate:thiamin diphosphate acetaldehydetransferase | Pyruvate + TPP -> CO2 + 2-Hydroxyethyl-ThPP | cytosol | - | - | -

Subsystem: Glycolysis / Gluconeogenesis